One subsystem of AGORA2 Enterobacter aerogenes EA1509E, a genome-scale metabolic model of Enterobacter aerogenes EA1509E, version 2.01: 3 reactions and 8 genes.

reaction | equation | compartment | EC | gene rule | PMID
Acetyl-CoA:cortisol O-acetyltransferase | Acetyl-CoA + cortisol ⇌ CoA + Hydrocortisone acetate | cytosol | - | cysE [WP_004106845.1] | -
3alpha,7alpha,24-trihydroxy-5beta-cholestanoyl-CoA oxidoreductase (NAD) | 25(S)-trihydroxycoprostanoyl-CoA + NAD+ ⇌ 3a,7a-Dihydroxy-5b-24-oxocholestanoyl-CoA + H+ + NADH | cytosol | - | EAEROS_RS01445 or WP_015366935.1 or EAEROS_RS08605 or EAEROS_RS18325 or WP_071596036.1 | -
20Alpha-Hydroxycholesterol, Hydrogen-Donor:Oxygen Oxidoreductase (17-Alpha-Hydroxylating) | 20-hydroxycholesterol + H+ + NADPH + O2 → 17Alpha,20Alpha-Dihydroxycholesterol + H2O + NADP+ | cytosol | 1.14.99.9 | WP_000209296.1 or WP_000105636.1 | -

Genes: cysE, EAEROS_RS01445, WP_015366935.1, EAEROS_RS08605, EAEROS_RS18325, WP_071596036.1, WP_000209296.1, WP_000105636.1

Subsystem: Steroid metabolism